Pantothenate and CoA biosynthesis in Lactiplantibacillus plantarum
Subsystem of Lactobacillus plantarum strain PS128 (Tjmoutinho/Lactobacillus), a genome-scale metabolic model of Lactiplantibacillus plantarum. It holds 11 reactions and 8 genes.
The model file names no subsystems; reactions are grouped by the subsystem or pathway that their identifiers have in BiGG, VMH, KEGG or MetaCyc, so a group may be only a fragment of its pathway.

1. ATP:pantothenate 4'-phosphotransferase, EC 2.7.1.33
   ATP + PAN <=> ADP + H+ + 4-phosphopantothenate  (cytosol)
   Genes: 1590_._148_._peg_._1260 or 1590_._148_._peg_._1260

2. (R)-4'-Phosphopantothenate:L-cysteine ligase, EC 6.3.2.5
   CTP + L-Cysteine + 4-phosphopantothenate => PPi + CMP + 2 H+ + (R)-4'-Phosphopantothenoyl-L-cysteine  (cytosol)
   Genes: 1590_._148_._peg_._659

3. ATP:pantothenate 4'-phosphotransferase, EC 2.7.1.33
   ATP + N-Pantothenoylcysteine <=> ADP + H+ + (R)-4'-Phosphopantothenoyl-L-cysteine  (cytosol)
   Genes: 1590_._148_._peg_._1260

4. N-[(R)-4'-Phosphopantothenoyl]-L-cysteine carboxy-lyase, EC 4.1.1.36
   H+ + (R)-4'-Phosphopantothenoyl-L-cysteine => CO2 + Phosphopantetheine  (cytosol)
   Genes: 1590_._148_._peg_._659 and 1590_._148_._peg_._659

5. ATP:pantetheine-4'-phosphate adenylyltransferase, EC 2.7.7.3
   ATP + Phosphopantetheine <=> PPi + Dephospho-CoA  (cytosol)
   Genes: 1590_._148_._peg_._222

6. ATP:dephospho-CoA 3'-phosphotransferase, EC 2.7.1.24
   ATP + Dephospho-CoA => ADP + CoA + H+  (cytosol)
   Genes: 1590_._148_._peg_._752

7. ATP:pantothenate 4'-phosphotransferase, EC 2.7.1.33, 2.7.1.34
   ATP + Pantetheine <=> ADP + H+ + Phosphopantetheine  (cytosol)
   Genes: 1590_._148_._peg_._1260

8. (R)-4'-Phosphopantothenate:L-cysteine ligase, EC 6.3.2.5, 6.3.2.51
   ATP + L-Cysteine + 4-phosphopantothenate => PPi + AMP + 2 H+ + (R)-4'-Phosphopantothenoyl-L-cysteine  (cytosol)
   Genes: 1590_._148_._peg_._659

9. (R)-Pantoate:NADP+ 2-oxidoreductase, EC 1.1.1.169
   NADP + Pantoate <=> NADPH + H+ + 2-Dehydropantoate  (cytosol)
   Genes: (1590_._148_._peg_._1712 or 1590_._148_._peg_._2586 or 1590_._148_._peg_._2796) or (1590_._148_._peg_._1712 or 1590_._148_._peg_._2586 or 1590_._148_._peg_._2796)

10. 5,10-Methylenetetrahydrofolate:3-methyl-2-oxobutanoate hydroxymethyltransferase, EC 2.1.2.11
   H2O + 3-Methyl-2-oxobutanoate + 5-10-Methylenetetrahydrofolate <=> Tetrahydrofolate + 2-Dehydropantoate  (cytosol)
   Genes: 1590_._148_._peg_._2734

11. CoA:apo-[acyl-carrier-protein] pantetheinephosphotransferase, EC 2.7.8.-, 2.7.8.7
   CoA + apo-ACP => Adenosine 3-5-bisphosphate + ACP  (cytosol)

Genes: 1590_._148_._peg_._659, 1590_._148_._peg_._752, 1590_._148_._peg_._222, 1590_._148_._peg_._1260, 1590_._148_._peg_._1712, 1590_._148_._peg_._2586, 1590_._148_._peg_._2796, 1590_._148_._peg_._2734